One subsystem of AGORA 1.03 Neisseria mucosa ATCC 25996, a genome-scale metabolic model of Neisseria mucosa ATCC 25996: 14 reactions and 16 genes.

reaction | equation | compartment | EC | gene rule | PMID
ATP phosphoribosyltransferase | ATP + 5-Phospho-alpha-D-ribose 1-diphosphate => Diphosphate + 1-(5-Phosphoribosyl)-ATP | cytosol | 2.4.2.17 | 546266.6.peg.1182 or 546266.6.peg.156 or 546266.6.peg.1839 | -
phosphoribosyl-ATP pyrophosphatase | Water + 1-(5-Phosphoribosyl)-ATP => proton + Diphosphate + 1-(5-Phosphoribosyl)-AMP | cytosol | 3.6.1.31 | g.2185.peg.746 and g.2185.peg.950 | -
phosphoribosyl-AMP cyclohydrolase | Water + 1-(5-Phosphoribosyl)-AMP => 1-(5-Phosphoribosyl)-5-[(5-phosphoribosylamino)methylideneamino]imidazole-4-carboxamide | cytosol | 3.5.4.19 | g.2185.peg.950 and g.2185.peg.746 | -
1-(5-phosphoribosyl)-5-[(5-phosphoribosylamino)methylideneamino)imidazole-4-carboxamide isomerase | 1-(5-Phosphoribosyl)-5-[(5-phosphoribosylamino)methylideneamino]imidazole-4-carboxamide <=> 5-[(5-phospho-1-deoxyribulos-1-ylamino)methylideneamino]-1-(5-phosphoribosyl)imidazole-4-carboxamide | cytosol | 5.3.1.16 | g.2185.peg.864 | -
Imidazole-glycerol-3-phosphate synthase | L-glutamine + 5-[(5-phospho-1-deoxyribulos-1-ylamino)methylideneamino]-1-(5-phosphoribosyl)imidazole-4-carboxamide => 5-Amino-1-(5-Phospho-D-ribosyl)imidazole-4-carboxamide + D-erythro-1-(Imidazol-4-yl)glycerol 3-phosphate + L-glutamate(1-) + proton | cytosol | 2.4.2.-, 4.1.3.-, 4.3.2. | 546266.6.peg.155 | -
imidazoleglycerol-phosphate dehydratase | D-erythro-1-(Imidazol-4-yl)glycerol 3-phosphate => Water + 3-(Imidazol-4-yl)-2-oxopropyl phosphate | cytosol | 4.2.1.19 | 546266.6.peg.2405 | -
Histidinol-phosphate aminotransferase (EC 2.6.1.9) | 2-Oxoglutarate + L-Histidinol phosphate <=> L-glutamate(1-) + 3-(Imidazol-4-yl)-2-oxopropyl phosphate | cytosol | 2.6.1.9 | 546266.6.peg.2404 | -
formimidoylglutamase | N-Formimidoyl-L-glutamate + Water + proton => Formamide + L-glutamate(1-) | cytosol | 3.5.3.8 | g.2185.peg.2175 | -
histidinol-phosphatase | Water + L-Histidinol phosphate => L-Histidinol + hydrogenphosphate | cytosol | 3.1.3.15 | 546266.6.peg.2379 | -
histidinol dehydrogenase | Water + L-Histidinol + 2 Nicotinamide adenine dinucleotide => 3 proton + L-histidine + 2 Nicotinamide adenine dinucleotide - reduced | cytosol | 1.1.1.23 | 546266.6.peg.160 or 546266.6.peg.1837 | -
Histidine Decarboxylase | proton + L-histidine => carbon dioxide + histamium | cytosol | 4.1.1.22, 4.1.1.28 | g.2185.peg.1883 | -
L-histidinol:NAD+ oxidoreductase | L-Histidinol + Nicotinamide adenine dinucleotide <=> proton + L-Histidinal + Nicotinamide adenine dinucleotide - reduced | cytosol | - | g.2185.peg.488 or g.2185.peg.488 | -
L-histidinal:NAD+ oxidoreductase | Water + L-Histidinal + Nicotinamide adenine dinucleotide => 2 proton + L-histidine + Nicotinamide adenine dinucleotide - reduced | cytosol | - | g.2185.peg.488 or g.2185.peg.488 | -
Imidazole Acetaldeyde Dehydrogenase | Water + imidazole-4-acetaldehyde + Nicotinamide adenine dinucleotide => 2 proton + imidazol-4-ylacetate + Nicotinamide adenine dinucleotide - reduced | cytosol | 1.2.1.3 | g.2185.peg.2208 | -

Genes: 546266.6.peg.1182, 546266.6.peg.156, 546266.6.peg.1839, g.2185.peg.2175, g.2185.peg.1883, 546266.6.peg.160, 546266.6.peg.1837, g.2185.peg.488, 546266.6.peg.2379, 546266.6.peg.2404, 546266.6.peg.155, 546266.6.peg.2405, g.2185.peg.2208, g.2185.peg.950, g.2185.peg.746, g.2185.peg.864

Subsystem: Histidine metabolism